Organism: Megasphaera elsdenii DSM 20460
Category: Metabolite Pathway / Metabolic
Propagated by homology from SMP0653530

Description:
The metabolism of 1-Acyl-sn-glycero-3-phosphoethanolamine compounds represents a tightly coordinated sequence of biosynthetic and degradative processes that connect lipid metabolism with central carbon pathways such as glycolysis. The pathway typically begins with the formation of glycerol 3-phosphate, generated through the NADPH-dependent reduction of dihydroxyacetone phosphate (DHAP) by glycerol-3-phosphate dehydrogenase, linking the lipid pathway to glycolytic intermediates. This glycerol 3-phosphate then serves as a foundational scaffold for phospholipid biosynthesis. In the first acylation step, glycerol-3-phosphate acyltransferase transfers an acyl group from a corresponding acyl-CoA (such as lauroyl-, myristoyl-, or palmitoyl-CoA) to the sn-1 position, producing a lysophosphatidic acid (LysoPA) species. A second acyl chain, typically unsaturated, is added at the sn-2 position by 1-acylglycerol-3-phosphate O-acyltransferase, forming a fully acylated phosphatidic acid (PA). This PA is then activated by CDP-diglyceride synthetase using cytidine triphosphate (CTP) to yield CDP-diacylglycerol (CDP-DG), a key intermediate in the biosynthesis of phospholipids. Through the action of phosphatidylserine synthase, L-serine is incorporated to form phosphatidylserine (PS), which is subsequently decarboxylated by phosphatidylserine decarboxylase to produce phosphatidylethanolamine (PE). This PE can then undergo N-acylation of its ethanolamine headgroup, catalyzed by phospholipase A1, which transfers an additional acyl group (often saturated) from an acyl-CoA to form 1-Acyl-sn-glycero-3-phosphoethanolamine (N-acyl-PE). At this point, the N-acyl-PE molecule may function as a membrane-associated signaling or structural lipid. However, it can also be routed back into central metabolism. Glycerophosphoryl diester phosphodiesterase hydrolyzes the compound to yield 1-acyl-sn-glycerol 3-phosphate, ethanolamine, and a proton. The liberated ethanolamine is further catabolized by ethanolamine ammonia-lyase, which converts it into acetaldehyde and ammonia. Acetaldehyde is then oxidized by acetaldehyde dehydrogenase in the presence of NAD⁺ and Coenzyme A to form acetyl-CoA, a core metabolic intermediate that feeds directly into the TCA cycle or glycolysis via the acetyl-CoA.

Pathway: 2-Acyl-sn-glycero-3-phosphoglycerol (n-C12:0) metabolism (SMP0688782)